blankName (saracardoso/Metabolic_Models): Arginine and proline metabolism
Organism: Homo sapiens
65 reactions and 53 genes.

1. MAR03809, EC 2.1.3.3
   citrulline + H+ + Pi → carbamoyl-phosphate + ornithine  (mitochondria)
   Genes: OTC
   Evidence: PMID 12788037, 893420
   Rhea 19516, 19513; KEGG R01398; MetaNetX MNXR102137 Closed in the default model.

2. MAR03807, EC 2.6.1.13
   AKG + ornithine → glutamate + L-glutamate 5-semialdehyde  (mitochondria)
   Genes: OAT
   Evidence: PMID 11465067, 3816496, 6819292
   KEGG R00667; MetaNetX MNXR102220 Closed in the default model.

3. MAR03806, EC 1.5.1.12
   glutamate + 2 H+ + NADH → H2O + L-glutamate 5-semialdehyde + NAD+  (mitochondria)
   Genes: ALDH4A1
   Evidence: PMID 1286669, 2211729
   Rhea 30238, 30235; KEGG R00245; MetaNetX MNXR103352 Closed in the default model.

4. MAR03895, EC 2.7.2.11
   ATP + glutamate → ADP + glutamyl-5-phosphate  (mitochondria)
   Genes: ALDH18A1
   Evidence: PMID 10736367, 8761662
   KEGG R00239; MetaNetX MNXR100277 Closed in the default model.

5. MAR03897, EC 1.2.1.41
   glutamyl-5-phosphate + H+ + NADPH → L-glutamate 5-semialdehyde + NADP+ + Pi  (mitochondria)
   Genes: ALDH18A1
   Evidence: PMID 10736367, 8761662
   KEGG R03313; MetaNetX MNXR99896 Closed in the default model.

6. MAR08416
   acetyl-CoA + glutamate → CoA + H+ + N-acetyl-L-glutamate  (mitochondria)
   Genes: NAGS
   Rhea 24293, 24292; KEGG R00259; MetaNetX MNXR95259 Closed in the default model.

7. MAR03816, EC 3.5.3.1
   arginine + H2O → ornithine + urea  (cytosol)
   Genes: ARG2 or ARG1
   Evidence: PMID 12055339, 3583682, 743206, 9144563
   KEGG R00551; MetaNetX MNXR95945

8. MAR04212, EC 4.1.1.17
   H+ + ornithine → CO2 + putrescine  (cytosol)
   Genes: ODC1
   Evidence: PMID 10623504, 15670771, 6853503, 8608396
   Rhea 22965, 22964; KEGG R00670; MetaNetX MNXR102209

9. MAR04075, EC 2.5.1.16
   putrescine + S-adenosylmethioninamine → 5-methylthioadenosine + H+ + spermidine  (cytosol)
   Genes: SRM
   Evidence: PMID 2730590, 3109311
   Rhea 12722, 12721; KEGG R01920; MetaNetX MNXR95860

10. MAR05384, EC 2.4.2.28
   5-methylthioadenosine + Pi → adenine + methylthioribose-1p  (cytosol)
   Genes: MTAP
   Evidence: PMID 1903946, 415762, 5378381, 7732755
   Rhea 11853, 11852; KEGG R01402; MetaNetX MNXR101745

11. MAR04077, EC 2.5.1.16, 2.5.1.22
   S-adenosylmethioninamine + spermidine → 5-methylthioadenosine + H+ + spermine  (cytosol)
   Genes: SMS or SRM
   Evidence: PMID 2730590, 3109311
   KEGG R02869; MetaNetX MNXR96042

12. MAR06938, EC 2.3.1.57
   CoA + H+ + N1-acetylspermidine ⇌ acetyl-CoA + spermidine  (cytosol)
   Genes: SAT1 or SAT2
   Evidence: PMID 10978316
   MetaNetX MNXR104491

13. MAR06940
   CoA + H+ + N8-acetylspermidine ⇌ acetyl-CoA + spermidine  (cytosol)
   MetaNetX MNXR104492

14. MAR08603, EC 2.3.1.57
   acetyl-CoA + putrescine → CoA + H+ + N-acetylputrescine  (cytosol)
   Genes: SAT1 or SAT2
   Rhea 25182, 25181; KEGG R01154; MetaNetX MNXR103335

15. MAR08604, EC 1.4.3.4
   H2O + N-acetylputrescine + O2 → H+ + H2O2 + N4-acetylaminobutanal + NH3  (cytosol)
   Genes: AOC1 or MAOB or AOC3 or AOC2 or MAOA
   KEGG R04025; MetaNetX MNXR95900

16. MAR08605, EC 1.2.1.3
   H2O + N4-acetylaminobutanal + NAD+ → 4-acetamidobutanoate + 2 H+ + NADH  (cytosol)
   Genes: ALDH3A2 or ALDH2 or ALDH1B1 or ALDH9A1 or ALDH7A1
   KEGG R05050; MetaNetX MNXR101805

17. MAR06965, EC 2.5.1.46
   dehydrospermidine + H+ + NADH ⇌ NAD+ + spermidine  (cytosol)
   Genes: DHPS
   Evidence: PMID 9188485, 9188485, 9188485, 9188485
   Rhea 19908, 19905; KEGG R07477; MetaNetX MNXR103562

18. MAR08606, EC 1.4.3.22
   H2O + O2 + putrescine → 4-aminobutanal + H+ + H2O2 + NH3  (cytosol)
   Genes: AOC1 or AOC2
   KEGG R01151; MetaNetX MNXR103334 Closed in the default model.

19. MAR08425, EC 3.5.1.14
   H2O + N-acetylornithine ⇌ acetate + ornithine  (cytosol)
   Genes: ABHD14A-ACY1 or ACY1
   KEGG R00669; MetaNetX MNXR95377

20. MAR03832, EC 3.5.3.6
   arginine + H2O → citrulline + H+ + NH3  (cytosol)
   KEGG R00552 Closed in the default model.

21. MAR03956, EC 4.2.1.1
   CO2 + H2O → H+ + HCO3-  (mitochondria)
   Genes: CA5B or CA5A
   Rhea 10750, 10748; KEGG R10092; MetaNetX MNXR100482

22. MAR04073, EC 4.1.1.50
   H+ + SAM → CO2 + S-adenosylmethioninamine  (cytosol)
   Genes: AMD1
   Evidence: PMID 1764068
   Rhea 15982, 15981; KEGG R00178; MetaNetX MNXR95455

23. MAR04190, EC 1.14.13.39
   arginine + H+ + NADPH + O2 → H2O + N-(omega)-hydroxyarginine + NADP+  (cytosol)
   Genes: NOS2 or NOS1 or NOS3
   Evidence: PMID 11125020, 7515853
   KEGG R00558; MetaNetX MNXR102006, MNXR106582 Closed in the default model.

24. MAR03993, EC 1.14.13.39
   2 N-(omega)-hydroxyarginine + NADPH + 2 O2 → 2 citrulline + H+ + 2 H2O + NADP+ + 2 NO  (cytosol)
   Genes: NOS2 or NOS1 or NOS3
   KEGG R00111; MetaNetX MNXR102007, MNXR106395 Closed in the default model.

25. MAR04191, EC 4.1.1.19
   arginine + H+ → agmatine + CO2  (mitochondria)
   Genes: AZIN2
   Evidence: PMID 10800966, 14738999
   KEGG R00566; MetaNetX MNXR95940 Closed in the default model.

26. MAR04424, EC 3.5.3.11
   agmatine + H2O → putrescine + urea  (mitochondria)
   Genes: AGMAT
   Evidence: PMID 11804860, 14648699
   Rhea 13930, 13929; KEGG R01157; MetaNetX MNXR95554

27. MAR04422, EC 4.1.1.17
   H+ + ornithine → CO2 + putrescine  (extracellular)
   Genes: ODC1
   Evidence: PMID 10623504, 15670771, 6853503, 8608396
   Rhea 22965, 22964; KEGG R00670; MetaNetX MNXR102209

28. MAR04423, EC 1.4.3.10, 1.4.3.6
   H2O + O2 + putrescine → 4-aminobutanal + H+ + H2O2 + NH3  (extracellular)
   Genes: AOC1 or AOC3 or AOC2
   Evidence: PMID 12072962, 15795708, 17006978, 6403048
   KEGG R01151; MetaNetX MNXR103334 Closed in the default model.

29. MAR04583, EC 2.1.1.2
   creatine + H+ + SAH ⇌ guanidinoacetate + SAM  (cytosol)
   Genes: GAMT
   Evidence: PMID 11165387, 12969151, 13192118, 15465786, 8547310
   KEGG R01883; MetaNetX MNXR107215, MNXR99917

30. MAR06932, EC 1.4.3.6, 1.4.3.21, 1.4.3.22
   H2O + O2 + spermine → H+ + H2O2 + NH3 + spermine monoaldehyde  (extracellular)
   Genes: AOC1 or AOC3 or AOC2
   Evidence: PMID 7040832, 10047787
   MetaNetX MNXR103467 Closed in the default model.

31. MAR06935, EC 1.4.3.6, 1.4.3.21, 1.4.3.22
   H2O + O2 + spermine monoaldehyde → H+ + H2O2 + NH3 + spermine dialdehyde  (extracellular)
   Genes: AOC1 or AOC3 or AOC2
   Evidence: PMID 10047787, 7040832
   MetaNetX MNXR103472 Closed in the default model.

32. MAR06942, EC 1.4.3.6, 1.4.3.21, 1.4.3.22
   H2O + O2 + spermidine → H+ + H2O2 + NH3 + spermidine monoaldehyde 1  (extracellular)
   Genes: AOC1 or AOC3 or AOC2
   Evidence: PMID 10047787, 7040832
   MetaNetX MNXR103473 Closed in the default model.

33. MAR06948, EC 1.4.3.6, 1.4.3.21, 1.4.3.22
   H2O + O2 + spermidine monoaldehyde 1 → H+ + H2O2 + NH3 + spermidine dialdehyde  (extracellular)
   Genes: AOC1 or AOC3 or AOC2
   Evidence: PMID 7040832, 10047787
   MetaNetX MNXR103885 Closed in the default model.

34. MAR06945, EC 1.4.3.6, 1.4.3.21, 1.4.3.22
   H2O + O2 + spermidine → H+ + H2O2 + NH3 + spermidine monoaldehyde 2  (extracellular)
   Genes: AOC1 or AOC3 or AOC2
   Evidence: PMID 7040832, 10047787
   MetaNetX MNXR103468 Closed in the default model.

35. MAR06951, EC 1.4.3.6, 1.4.3.21, 1.4.3.22
   H2O + O2 + spermidine monoaldehyde 2 → H+ + H2O2 + NH3 + spermidine dialdehyde  (extracellular)
   Genes: AOC1 or AOC3 or AOC2
   Evidence: PMID 10047787, 7040832
   MetaNetX MNXR103469 Closed in the default model.

36. MAR06966, EC 2.5.1.46
   1,3-diaminopropane + 1-pyrroline ⇌ dehydrospermidine  (cytosol)
   Genes: DHPS
   Evidence: PMID 9188485, 9188485, 9188485, 9188485
   MetaNetX MNXR103563

37. MAR08426, EC 3.5.3.1
   arginine + H2O → ornithine + urea  (mitochondria)
   Genes: ARG2 or ARG1
   KEGG R00551; MetaNetX MNXR95945

38. MAR08427, EC 2.7.3.2
   ADP + creatine-phosphate + H+ → ATP + creatine  (mitochondria)
   Genes: CKM or CKMT2 or CKB or CKMT1A or CKMT1B
   MetaNetX MNXR96757 Closed in the default model.

39. MAR08431
   creatine-phosphate → creatinine + Pi  (cytosol)
   MetaNetX MNXR96917

40. MAR08432, EC 1.5.8.3
   FAD + sarcosine + THF → 5,10-methylene-THF + FADH2 + glycine  (mitochondria)
   Genes: SARDH
   MetaNetX MNXR104274 Closed in the default model.

41. 2, 3-Diketo-5-Methylthio-1-Phosphopentane Degradation Reaction
   2,3-diketo-5-methylthiopentyl-1-phosphate + H2O + O2 → 4-methylthio-2-oxobutanoic acid + formate + 2 H+ + Pi  (cytosol)
   Evidence: PMID 2543672
   MetaNetX MNXR97497 Closed in the default model.

42. MAR08607
   4-methylthio-2-oxobutanoic acid + glutamine + 2 H+ → glutamate + methionine  (cytosol)
   MetaNetX MNXR105128

43. L-Arginine, NADPH:Oxygen Oxidoreductase (Nitric-Oxide-Forming), EC 1.14.13.39
   arginine + 2 NADPH + 2 O2 → citrulline + 2 H2O + 2 NADP+ + NO  (cytosol)
   Genes: NOS2 or NOS1 or NOS3
   Evidence: PMID 11125020, 7515853

44. MAR03819, EC 1.5.1.12
   1-pyrroline-5-carboxylate + H+ + H2O → L-glutamate 5-semialdehyde  (cytosol)
   Genes: ALDH4A1
   KEGG R03314; MetaNetX MNXR99897 Closed in the default model.

45. MAR03820, EC 1.5.1.12
   1-pyrroline-5-carboxylate + H+ + H2O → L-glutamate 5-semialdehyde  (mitochondria)
   Genes: ALDH4A1
   Evidence: PMID 1286669, 2211729, 8621661
   KEGG R03314; MetaNetX MNXR99897 Closed in the default model.

46. MAR03833, EC 1.5.1.2
   1-pyrroline-5-carboxylate + 2 H+ + NADPH → NADP+ + proline  (cytosol)
   Genes: PYCR3 or PYCR2 or PYCR1 or LEFTY1
   Evidence: PMID 12514185, 2722838, 3768405, 6250440
   KEGG R01251; MetaNetX MNXR102302 Closed in the default model.

47. MAR04776, EC 1.14.11.2
   AKG + O2 + proline → CO2 + succinate + trans-4-hydroxy-L-proline  (cytosol)
   Genes: P4HA2 or P4HA1 or P4HA3
   KEGG R01252; MetaNetX MNXR103186 Closed in the default model.

48. MAR04778, EC 1.5.1.2
   NAD+ + trans-4-hydroxy-L-proline → 2 H+ + L-1-pyrroline-3-hydroxy-5-carboxylate + NADH  (cytosol)
   Genes: PYCR3 or PYCR2 or PYCR1 or LEFTY1
   Evidence: PMID 12514185, 3768405, 6250440, 675382
   KEGG R03291; MetaNetX MNXR100698 Closed in the default model.

49. MAR04780, EC 1.5.1.2
   NADP+ + trans-4-hydroxy-L-proline → 2 H+ + L-1-pyrroline-3-hydroxy-5-carboxylate + NADPH  (cytosol)
   Genes: PYCR3 or PYCR2 or PYCR1 or LEFTY1
   Evidence: PMID 12514185, 3768405, 6250440, 675382
   KEGG R03293; MetaNetX MNXR100699 Closed in the default model.

50. MAR08610, EC 1.5.99.8
   FAD + proline → 1-pyrroline-5-carboxylate + FADH2 + H+  (cytosol)
   Genes: PRODH2
   KEGG R10507; MetaNetX MNXR103187 Closed in the default model.

51. MAR03835, EC 1.5.1.2
   1-pyrroline-5-carboxylate + 2 H+ + NADH → NAD+ + proline  (cytosol)
   Genes: PYCR3 or PYCR2 or PYCR1 or LEFTY1
   Evidence: PMID 12376638, 12514185, 16730026, 3768405, 6250440, 9003320
   KEGG R01248; MetaNetX MNXR102303 Closed in the default model.

52. MAR03837, EC 1.5.1.2
   1-pyrroline-5-carboxylate + 2 H+ + NADH → NAD+ + proline  (mitochondria)
   Genes: PYCR3 or PYCR2 or PYCR1 or LEFTY1
   KEGG R01248; MetaNetX MNXR102303 Closed in the default model.

53. MAR04777, EC 1.14.11.2
   AKG + O2 + proline → CO2 + succinate + trans-4-hydroxy-L-proline  (mitochondria)
   Genes: P4HA2 or P4HA1 or P4HA3
   KEGG R01252; MetaNetX MNXR103186 Closed in the default model.

54. MAR04779, EC 1.5.1.2
   NAD+ + trans-4-hydroxy-L-proline → 2 H+ + L-1-pyrroline-3-hydroxy-5-carboxylate + NADH  (mitochondria)
   Genes: PYCR3 or PYCR2 or PYCR1 or LEFTY1
   Evidence: PMID 12514185, 3768405, 6250440, 675382
   KEGG R03291; MetaNetX MNXR100698 Closed in the default model.

55. MAR04784, EC 1.5.1.12
   2 H2O + L-1-pyrroline-3-hydroxy-5-carboxylate + NAD+ → H+ + L-erythro-4-hydroxyglutamate + NADH  (mitochondria)
   Genes: ALDH4A1
   Evidence: PMID 1286669, 15535970, 2211729
   KEGG R04444; MetaNetX MNXR102616 Closed in the default model.

56. MAR04786, EC 2.6.1.1, 2.6.1.23
   AKG + L-erythro-4-hydroxyglutamate → 4-hydroxy-2-oxoglutarate + glutamate  (mitochondria)
   Genes: GOT1 or GOT2
   KEGG R05052; MetaNetX MNXR109292

57. MAR04787, EC 4.1.3.16
   4-hydroxy-2-oxoglutarate → glyoxalate + pyruvate  (mitochondria)
   Genes: HOGA1
   KEGG R00470; MetaNetX MNXR97219

58. MAR08097, EC 1.5.1.12
   2 H+ + L-erythro-4-hydroxyglutamate + NADH → H2O + L-4-hydroxyglutamate semialdehyde + NAD+  (mitochondria)
   Genes: ALDH4A1
   KEGG R05051; MetaNetX MNXR95015 Closed in the default model.

59. MAR08098, EC 2.6.1.21
   L-erythro-4-hydroxyglutamate + OAA → 4-hydroxy-2-oxoglutarate + aspartate  (mitochondria)
   Genes: GOT2
   KEGG R05053; MetaNetX MNXR109293, MNXR97910

60. MAR04785, EC 1.5.1.12
   2 H2O + L-1-pyrroline-3-hydroxy-5-carboxylate + NADP+ → H+ + L-erythro-4-hydroxyglutamate + NADPH  (mitochondria)
   Genes: ALDH4A1
   Evidence: PMID 1286669, 2211729
   KEGG R04445; MetaNetX MNXR105368

61. MAR08096, EC 1.5.1.12
   H+ + H2O + L-1-pyrroline-3-hydroxy-5-carboxylate → L-4-hydroxyglutamate semialdehyde  (mitochondria)
   Genes: ALDH4A1
   KEGG R04443; MetaNetX MNXR102617 Closed in the default model.

62. MAR04781, EC 1.5.1.2
   NADP+ + trans-4-hydroxy-L-proline → 2 H+ + L-1-pyrroline-3-hydroxy-5-carboxylate + NADPH  (mitochondria)
   Genes: PYCR3 or PYCR2 or PYCR1 or LEFTY1
   Evidence: PMID 12514185, 3768405, 6250440, 675382
   KEGG R03293; MetaNetX MNXR100699

63. MAR08611, EC 1.5.99.8
   FAD + proline → 1-pyrroline-5-carboxylate + FADH2 + H+  (mitochondria)
   Genes: PRODH or PRODH2
   KEGG R10507; MetaNetX MNXR103187 Closed in the default model.

64. MAR03838, EC 1.5.99.8
   1-pyrroline-5-carboxylate + H+ + ubiquinol → proline + ubiquinone  (mitochondria)
   Genes: PRODH or PRODH2
   Evidence: PMID 18506409 Closed in the default model.

65. MAR08609, EC 1.5.1.2
   1-pyrroline-5-carboxylate + 2 H+ + NADPH → NADP+ + proline  (mitochondria)
   Genes: PYCR3 or PYCR2 or PYCR1 or LEFTY1
   KEGG R01251; MetaNetX MNXR102302 Closed in the default model.